A KEGG organism pathway
Organism: Punctularia strigosozonata (Eukaryotes > Fungi > Basidiomycetes > Agaricomycetes) (part 2 of 2)
Genes are placed on KEGG's reference pathway by orthology. The organism may not use every step.

Reaction sequence 12 (genes listed for only part of it)
Step 7: Coproporphyrinogen III => Coproporphyrin III. Coproporphyrinogen III + 3 Oxygen <=> Coproporphyrin III + 3 Hydrogen peroxide (R04178, EC 1.3.3.15). Catalysed by protoporphyrinogen/coproporphyrinogen III oxidase: PUNSTDRAFT_144078, PUNSTDRAFT_91689.
Step 8: Coproporphyrin III => Fe-coproporphyrin III. Fe-coproporphyrin III + 2 H+ <=> Coproporphyrin III + Fe2+ (R11329, EC 4.99.1.9). Catalysed by protoporphyrin/coproporphyrin ferrochelatase: PUNSTDRAFT_61953.
Step 9: Fe-coproporphyrin III => Heme. Reaction R11522. No gene is listed for this step.

Reaction sequence 13 (genes listed for only part of it)
Step 1: L-Tryptophan => L-Formylkynurenine. L-Tryptophan + Oxygen <=> L-Formylkynurenine (R00678, EC 1.13.11.52). Catalysed by indoleamine 2,3-dioxygenase: PUNSTDRAFT_100537, PUNSTDRAFT_102652, PUNSTDRAFT_53490, PUNSTDRAFT_60614.
Step 2: L-Formylkynurenine => L-Kynurenine. Reaction R01959. No gene is listed for this step.
Step 3: L-Kynurenine => 3-Hydroxy-L-kynurenine. L-Kynurenine + Oxygen + NADPH + H+ <=> 3-Hydroxy-L-kynurenine + NADP+ + H2O (R01960, EC 1.14.13.9). Catalysed by kynurenine 3-monooxygenase: PUNSTDRAFT_127153.
Step 4: 3-Hydroxy-L-kynurenine => 3-Hydroxyanthranilate. 3-Hydroxy-L-kynurenine + H2O <=> 3-Hydroxyanthranilate + L-Alanine (R02668, EC 3.7.1.3). Catalysed by kynureninase: PUNSTDRAFT_89789.
Step 5: 3-Hydroxyanthranilate => 2-Amino-3-carboxymuconate semialdehyde. 3-Hydroxyanthranilate + Oxygen <=> 2-Amino-3-carboxymuconate semialdehyde (R02665, EC 1.13.11.6). Catalysed by 3-hydroxyanthranilate 3,4-dioxygenase: PUNSTDRAFT_75861.
Step 6: 2-Amino-3-carboxymuconate semialdehyde => Quinolinate. Quinolinate + H2O <=> 2-Amino-3-carboxymuconate semialdehyde (R04293). Non-enzymatic.
Step 7: Quinolinate => Nicotinate D-ribonucleotide. Nicotinate D-ribonucleotide + Diphosphate + CO2 <=> Quinolinate + 5-Phospho-alpha-D-ribose 1-diphosphate (R03348, EC 2.4.2.19). Catalysed by nicotinate-nucleotide pyrophosphorylase (carboxylating): PUNSTDRAFT_64400.
Step 8: Nicotinate D-ribonucleotide => Deamino-NAD+. Reaction R03005. No gene is listed for this step.
Step 9: Deamino-NAD+ => NAD+. ATP + Deamino-NAD+ + L-Glutamine + H2O <=> AMP + Diphosphate + NAD+ + L-Glutamate (R00257, EC 6.3.5.1). Catalysed by NAD+ synthase (glutamine-hydrolysing): PUNSTDRAFT_101553.

Reaction sequence 14 (genes listed for only part of it)
Step 1: D-Glucose 1-phosphate => UDP-glucose. UTP + D-Glucose 1-phosphate <=> Diphosphate + UDP-glucose (R00289, EC 2.7.7.9). Catalysed by UTP--glucose-1-phosphate uridylyltransferase: PUNSTDRAFT_42580.
Step 2: UDP-glucose => UDP-glucuronate. UDP-glucose + H2O + 2 NAD+ <=> UDP-glucuronate + 2 NADH + 2 H+ (R00286, EC 1.1.1.22). Catalysed by UDPglucose 6-dehydrogenase: PUNSTDRAFT_80838.
Step 3: UDP-glucuronate => beta-D-Glucuronoside. Reaction R01383. No gene is listed for this step.
Step 4: beta-D-Glucuronoside => D-Glucuronate. Reaction R01478. No gene is listed for this step.
Step 5: D-Glucuronate => L-Gulonate. L-Gulonate + NADP+ <=> D-Glucuronate + NADPH + H+ (R01481, EC 1.1.1.2). Catalysed by alcohol dehydrogenase (NADP+): PUNSTDRAFT_75283, PUNSTDRAFT_89755.
Step 6: L-Gulonate => L-Gulono-1,4-lactone. L-Gulono-1,4-lactone + H2O <=> L-Gulonate (R02933, EC 3.1.1.17). Catalysed by gluconolactonase: PUNSTDRAFT_46818.
Step 7: L-Gulono-1,4-lactone => Ascorbate. L-Gulono-1,4-lactone + Oxygen <=> L-xylo-Hexulonolactone + Hydrogen peroxide (R03184, EC 1.1.3.8). Catalysed by L-gulonolactone oxidase: PUNSTDRAFT_106850, PUNSTDRAFT_110662. Then: Ascorbate <=> L-xylo-Hexulonolactone (R00647). Non-enzymatic. Alternatively: L-Gulono-1,4-lactone + Oxygen <=> Ascorbate + Hydrogen peroxide (R10053, EC 1.1.3.8). Catalysed by L-gulonolactone oxidase: PUNSTDRAFT_106850, PUNSTDRAFT_110662.

Reaction sequence 15 (genes listed for only part of it)
Step 1: L-Valine <=> 3-Methyl-2-oxobutanoic acid. L-Valine + 2-Oxoglutarate <=> 3-Methyl-2-oxobutanoic acid + L-Glutamate (R01214, EC 2.6.1.42). Catalysed by branched-chain amino acid aminotransferase: PUNSTDRAFT_48252.
Step 2: 3-Methyl-2-oxobutanoic acid => 2-Dehydropantoate. 5,10-Methylenetetrahydrofolate + 3-Methyl-2-oxobutanoic acid + H2O <=> Tetrahydrofolate + 2-Dehydropantoate (R01226, EC 2.1.2.11). Catalysed by 3-methyl-2-oxobutanoate hydroxymethyltransferase: PUNSTDRAFT_54021.
Step 3: 2-Dehydropantoate => (R)-Pantoate. (R)-Pantoate + NADP+ <=> 2-Dehydropantoate + NADPH + H+ (R02472, EC 1.1.1.169). Catalysed by 2-dehydropantoate 2-reductase: PUNSTDRAFT_100038, PUNSTDRAFT_140372, PUNSTDRAFT_68169.
Step 4: New starting compound: L-Aspartate => beta-Alanine. Reaction R00489. No gene is listed for this step.
Step 5: (R)-Pantoate + beta-Alanine => Pantothenate. ATP + (R)-Pantoate + beta-Alanine <=> AMP + Diphosphate + Pantothenate (R02473, EC 6.3.2.1). Catalysed by pantoate--beta-alanine ligase: PUNSTDRAFT_55920.

Reaction sequence 16 (genes listed for only part of it)
Step 1: Pantothenate => D-4'-Phosphopantothenate. ATP + Pantothenate <=> ADP + D-4'-Phosphopantothenate (R03018, EC 2.7.1.33). Catalysed by type II pantothenate kinase: PUNSTDRAFT_80763.
Step 2: D-4'-Phosphopantothenate => (R)-4'-Phosphopantothenoyl-L-cysteine. ATP + D-4'-Phosphopantothenate + L-Cysteine <=> AMP + Diphosphate + (R)-4'-Phosphopantothenoyl-L-cysteine (R04230, EC 6.3.2.51). Catalysed by phosphopantothenate---cysteine ligase (ATP): PUNSTDRAFT_103147.
Step 3: (R)-4'-Phosphopantothenoyl-L-cysteine => Pantetheine 4'-phosphate. (R)-4'-Phosphopantothenoyl-L-cysteine <=> Pantetheine 4'-phosphate + CO2 (R03269, EC 4.1.1.36). Catalysed by phosphopantothenoylcysteine decarboxylase: PUNSTDRAFT_59934.
Step 4: Pantetheine 4'-phosphate => Dephospho-CoA. ATP + Pantetheine 4'-phosphate <=> Diphosphate + Dephospho-CoA (R03035, EC 2.7.7.3). Catalysed by pantetheine-phosphate adenylyltransferase: PUNSTDRAFT_71426.
Step 5: Dephospho-CoA => CoA. Reaction R00130. No gene is listed for this step.

Reaction sequence 17 (genes listed for only part of it)
Step 1: Glycine + NAD+ => ADP-5-ethyl-4-methylthiazole-2-carboxylate. NAD+ + Glycine + [Protein]-L-cysteine <=> ADP-5-ethyl-4-methylthiazole-2-carboxylate + Nicotinamide + [Protein]-dehydroalanine + 3 H2O (R10685, EC 2.4.2.60). Catalysed by cysteine-dependent adenosine diphosphate thiazole synthase: PUNSTDRAFT_42416.
Step 2: ADP-5-ethyl-4-methylthiazole-2-carboxylate => 2-(2-Carboxy-4-methylthiazol-5-yl)ethyl phosphate. Reaction R10711. No gene is listed for this step.
Step 3: New starting compound: Pyridoxal phosphate => 4-Amino-2-methyl-5-(phosphooxymethyl)pyrimidine. Reaction R10686. No gene is listed for this step.
Step 4: 4-Amino-2-methyl-5-(phosphooxymethyl)pyrimidine => 4-Amino-5-hydroxymethyl-2-methylpyrimidine diphosphate. ATP + 4-Amino-2-methyl-5-(phosphooxymethyl)pyrimidine <=> ADP + 4-Amino-5-hydroxymethyl-2-methylpyrimidine diphosphate (R04509, EC 2.7.4.7). Catalysed by hydroxymethylpyrimidine/phosphomethylpyrimidine kinase / thiaminase: PUNSTDRAFT_144439.
Step 5: 4-Amino-5-hydroxymethyl-2-methylpyrimidine diphosphate + 2-(2-Carboxy-4-methylthiazol-5-yl)ethyl phosphate => Thiamin monophosphate. 4-Amino-5-hydroxymethyl-2-methylpyrimidine diphosphate + 2-(2-Carboxy-4-methylthiazol-5-yl)ethyl phosphate <=> Thiamin monophosphate + Diphosphate + CO2 (R10712, EC 2.5.1.3). Catalysed by thiamine-phosphate diphosphorylase / hydroxyethylthiazole kinase: PUNSTDRAFT_142092.
Step 6: Thiamin monophosphate => Thiamine. Reaction R02135. No gene is listed for this step.
Step 7: Thiamine => Thiamin diphosphate. ATP + Thiamine <=> AMP + Thiamin diphosphate (R00619, EC 2.7.6.2). Catalysed by thiamine pyrophosphokinase: PUNSTDRAFT_77603.

Reaction sequence 18 (genes listed for only part of it)
Step 1: GTP => (8S)-3',8-Cyclo-7,8-dihydroguanosine 5'-triphosphate. Reaction R09394. No gene is listed for this step.
Step 2: (8S)-3',8-Cyclo-7,8-dihydroguanosine 5'-triphosphate => Precursor Z. Reaction R11372. No gene is listed for this step.
Step 3: Precursor Z => Molybdopterin. Precursor Z + 2 Thiocarboxy-[sulfur-carrier protein] <=> Molybdopterin + 2 Sulfur-carrier protein (R09395, EC 2.8.1.12). Catalysed by molybdopterin synthase catalytic subunit: PUNSTDRAFT_17506.
Step 4: Molybdopterin => Adenylated molybdopterin. ATP + Molybdopterin <=> Diphosphate + Adenylated molybdopterin (R09726, EC 2.7.7.75). Catalysed by gephyrin: PUNSTDRAFT_119869.
Step 5: Adenylated molybdopterin => Molybdoenzyme molybdenum cofactor. Adenylated molybdopterin + Molybdate <=> Molybdoenzyme molybdenum cofactor + AMP + H2O (R09735, EC 2.10.1.1). Catalysed by gephyrin: PUNSTDRAFT_119869.

Reaction sequence 19
Step 1: L-Glutamate => gamma-L-Glutamyl-L-cysteine. ATP + L-Glutamate + L-Cysteine <=> ADP + Orthophosphate + gamma-L-Glutamyl-L-cysteine (R00894, EC 6.3.2.2). Catalysed by glutamate---cysteine ligase catalytic subunit: PUNSTDRAFT_118964, PUNSTDRAFT_123268.
Step 2: gamma-L-Glutamyl-L-cysteine => Glutathione. ATP + gamma-L-Glutamyl-L-cysteine + Glycine <=> ADP + Orthophosphate + Glutathione (R00497, EC 6.3.2.3). Catalysed by glutathione synthase: PUNSTDRAFT_96852.

Further reactions
* L-Glutamate => L-Glutamyl-tRNA(Glu). tRNA(Glu) + L-Glutamate + ATP <=> L-Glutamyl-tRNA(Glu) + Diphosphate + AMP (R05578, EC 6.1.1.17). Catalysed by glutamyl-tRNA synthetase: PUNSTDRAFT_57115, PUNSTDRAFT_89077.
* 3-Ketoglutaryl-[acp] methyl ester => 3-Hydroxyglutaryl-[acp] methyl ester. 3-Ketoglutaryl-[acp] methyl ester + NADPH + H+ <=> 3-Hydroxyglutaryl-[acp] methyl ester + NADP+ (R10116, EC 1.1.1.100). Catalysed by 3-oxoacyl-[acyl-carrier protein] reductase: PUNSTDRAFT_138441, PUNSTDRAFT_72361, PUNSTDRAFT_77832.
* 3-Ketopimeloyl-[acp] methyl ester => 3-Hydroxypimeloyl-[acp] methyl ester. 3-Ketopimeloyl-[acp] methyl ester + NADPH + H+ <=> 3-Hydroxypimeloyl-[acp] methyl ester + NADP+ (R10120, EC 1.1.1.100). Catalysed by 3-oxoacyl-[acyl-carrier protein] reductase: PUNSTDRAFT_138441, PUNSTDRAFT_72361, PUNSTDRAFT_77832.
* 5-Methoxy-2-methyl-3-(all-trans-polyprenyl)benzene-1,4-diol => 3-Demethylubiquinol. 5-Methoxy-2-methyl-3-(all-trans-polyprenyl)benzene-1,4-diol + Reduced acceptor + Oxygen <=> 3-Demethylubiquinol + Acceptor + H2O (R12067, EC 1.14.99.60). Catalysed by 3-demethoxyubiquinol 3-hydroxylase: PUNSTDRAFT_70311.
* D-Fructose 6-phosphate => D-Mannose 6-phosphate. D-Mannose 6-phosphate <=> D-Fructose 6-phosphate (R00772, EC 5.3.1.8). Catalysed by mannose-6-phosphate isomerase: PUNSTDRAFT_118439, PUNSTDRAFT_140651.
* D-Mannose 6-phosphate <=> D-Mannose 1-phosphate (R01818, EC 5.4.2.8). Catalysed by phosphomannomutase: PUNSTDRAFT_106336.
* 2-Oxo-3-hydroxy-4-phosphobutanoate <=> O-Phospho-4-hydroxy-L-threonine. O-Phospho-4-hydroxy-L-threonine + 2-Oxoglutarate <=> 2-Oxo-3-hydroxy-4-phosphobutanoate + L-Glutamate (R05085, EC 2.6.1.52). Catalysed by phosphoserine aminotransferase: PUNSTDRAFT_89765.
* Pyridoxine phosphate => Pyridoxal phosphate. Pyridoxine phosphate + Oxygen <=> Hydrogen peroxide + Pyridoxal phosphate (R00278, EC 1.4.3.5). Catalysed by pyridoxamine 5'-phosphate oxidase: PUNSTDRAFT_96034.
* 3-Aminopropanal => beta-Alanine. 3-Aminopropanal + NAD+ + H2O <=> beta-Alanine + NADH + H+ (R00904, EC 1.2.1.3). Catalysed by aldehyde dehydrogenase (NAD+): PUNSTDRAFT_109337, PUNSTDRAFT_109421, PUNSTDRAFT_132791, PUNSTDRAFT_52933.
* 8-Amino-7-(carboxyamino)nonanoate => Dethiobiotin. 8-Amino-7-(carboxyamino)nonanoate + ATP <=> Dethiobiotin + ADP + Orthophosphate (R12934, EC 6.3.3.3). Catalysed by bifunctional dethiobiotin synthetase / spermidine---8-amino-7-oxononanoate transaminase: PUNSTDRAFT_92463.
* [Lipoyl-carrier protein E2]-N6-octanoyl-L-lysine => Enzyme N6-(dihydrolipoyl)lysine. [Lipoyl-carrier protein E2]-N6-octanoyl-L-lysine + [Fe-S] cluster scaffold protein carrying a [4Fe-4S]2+ cluster + 2 S-Adenosyl-L-methionine + 2 Reduced [2Fe-2S] ferredoxin + 8 H+ <=> Enzyme N6-(dihydrolipoyl)lysine + [Fe-S] cluster scaffold protein + 2 Hydrogen sulfide + 4 Fe2+ + 2 L-Methionine + 2 5'-Deoxyadenosine + 2 Oxidized [2Fe-2S] ferredoxin (R12423, EC 2.8.1.8). Catalysed by lipoyl synthase: PUNSTDRAFT_58988.
* D-Ribose 5-phosphate + D-Glyceraldehyde 3-phosphate + L-Glutamine => Pyridoxal phosphate. D-Ribose 5-phosphate + D-Glyceraldehyde 3-phosphate + L-Glutamine <=> Pyridoxal phosphate + L-Glutamate + 3 H2O + Orthophosphate (R10089, EC 4.3.3.6). Catalysed by pyridoxal 5'-phosphate synthase pdxS subunit: PUNSTDRAFT_53124; pyridoxal 5'-phosphate synthase pdxT subunit: PUNSTDRAFT_138700.
* Chorismate => 4-Amino-4-deoxychorismate. Chorismate + L-Glutamine <=> 4-Amino-4-deoxychorismate + L-Glutamate (R01716, EC 2.6.1.85). Catalysed by para-aminobenzoate synthetase: PUNSTDRAFT_117572.
* Phylloquinone => Phylloquinol. Phylloquinone + NADH + H+ <=> Phylloquinol + NAD+ (R03816, EC 1.6.5.2). Catalysed by NAD(P)H dehydrogenase (quinone): PUNSTDRAFT_120592, PUNSTDRAFT_154771.
* Heme => Heme O. Heme + H2O + trans,trans-Farnesyl diphosphate <=> Heme O + Diphosphate (R07411, EC 2.5.1.141). Catalysed by heme o synthase: PUNSTDRAFT_47218.
* Heme O => Heme A. Heme O + H2O + 2 Acceptor <=> Heme A + 2 Reduced acceptor (R07412, EC 1.17.99.9). Catalysed by heme a synthase: PUNSTDRAFT_63864.
* GTP => 7,8-Dihydroneopterin 3'-triphosphate. GTP + H2O <=> 7,8-Dihydroneopterin 3'-triphosphate + Formate (R00424, EC 3.5.4.16). Catalysed by GTP cyclohydrolase IA: PUNSTDRAFT_99707.
* 4-Methyl-5-(2-phosphooxyethyl)thiazole + 4-Amino-5-hydroxymethyl-2-methylpyrimidine diphosphate => Thiamin monophosphate. 4-Amino-5-hydroxymethyl-2-methylpyrimidine diphosphate + 4-Methyl-5-(2-phosphooxyethyl)thiazole <=> Diphosphate + Thiamin monophosphate (R03223, EC 2.5.1.3). Catalysed by thiamine-phosphate diphosphorylase / hydroxyethylthiazole kinase: PUNSTDRAFT_142092.
* Menaquinone => Menaquinol. Menaquinone + H+ + NADH <=> Menaquinol + NAD+ (R02964, EC 1.6.5.2). Catalysed by NAD(P)H dehydrogenase (quinone): PUNSTDRAFT_120592, PUNSTDRAFT_154771.
* NAD+ => NADP+. ATP + NAD+ <=> ADP + NADP+ (R00104, EC 2.7.1.23). Catalysed by NAD+ kinase: PUNSTDRAFT_111945.
* 6-Hydroxymethyl-7,8-dihydropterin diphosphate => N-[(7,8-Dihydropterin-6-yl)methyl]-4-(beta-D-ribofuranosyl)aniline 5'-phosphate. 6-Hydroxymethyl-7,8-dihydropterin diphosphate + 4-(beta-D-Ribofuranosyl)aniline 5'-phosphate <=> N-[(7,8-Dihydropterin-6-yl)methyl]-4-(beta-D-ribofuranosyl)aniline 5'-phosphate + Diphosphate (R10339, EC 2.5.1.105). Catalysed by 7,8-dihydropterin-6-yl-methyl-4-(beta-D-ribofuranosyl)aminobenzene 5'-phosphate synthase: PUNSTDRAFT_95274.
* Dihydrofolate <=> Folate. Dihydrofolate + NAD+ <=> Folate + NADH + H+ (R02235, EC 1.5.1.3). Catalysed by dihydrofolate reductase: PUNSTDRAFT_140236.
* Folate => Tetrahydrofolate. Tetrahydrofolate + 2 NAD+ <=> Folate + 2 NADH + 2 H+ (R00937, EC 1.5.1.3). Catalysed by dihydrofolate reductase: PUNSTDRAFT_140236.
* Tetrahydrofolate <=> THF-L-glutamate. ATP + Tetrahydrofolate + L-Glutamate <=> ADP + Orthophosphate + THF-L-glutamate (R00942, EC 6.3.2.17). Catalysed by folylpolyglutamate synthase: PUNSTDRAFT_84271.
* Folate => Tetrahydrofolate. Tetrahydrofolate + 2 NADP+ <=> Folate + 2 NADPH + 2 H+ (R00940, EC 1.5.1.3). Catalysed by dihydrofolate reductase: PUNSTDRAFT_140236.
* Dihydrofolate <=> Folate. Dihydrofolate + NADP+ <=> Folate + NADPH + H+ (R02236, EC 1.5.1.3). Catalysed by dihydrofolate reductase: PUNSTDRAFT_140236.
* Thiamine => 5-(2-Hydroxyethyl)-4-methylthiazole + 4-Amino-5-hydroxymethyl-2-methylpyrimidine. Thiamine + H2O <=> 4-Amino-5-hydroxymethyl-2-methylpyrimidine + 5-(2-Hydroxyethyl)-4-methylthiazole + H+ (R02133, EC 3.5.99.2). Catalysed by hydroxymethylpyrimidine/phosphomethylpyrimidine kinase / thiaminase: PUNSTDRAFT_144439.
* 4-Amino-5-hydroxymethyl-2-methylpyrimidine => 4-Amino-2-methyl-5-(phosphooxymethyl)pyrimidine. ATP + 4-Amino-5-hydroxymethyl-2-methylpyrimidine <=> ADP + 4-Amino-2-methyl-5-(phosphooxymethyl)pyrimidine (R03471, EC 2.7.1.49). Catalysed by hydroxymethylpyrimidine/phosphomethylpyrimidine kinase / thiaminase: PUNSTDRAFT_144439.
* 5-(2-Hydroxyethyl)-4-methylthiazole => 4-Methyl-5-(2-phosphooxyethyl)thiazole. ATP + 5-(2-Hydroxyethyl)-4-methylthiazole <=> ADP + 4-Methyl-5-(2-phosphooxyethyl)thiazole (R04448, EC 2.7.1.50). Catalysed by thiamine-phosphate diphosphorylase / hydroxyethylthiazole kinase: PUNSTDRAFT_142092.
* Enzyme N6-(dihydrolipoyl)lysine <=> Enzyme N6-(lipoyl)lysine. Enzyme N6-(dihydrolipoyl)lysine + NAD+ <=> Enzyme N6-(lipoyl)lysine + NADH + H+ (R07618, EC 1.8.1.4). Catalysed by dihydrolipoyl dehydrogenase: PUNSTDRAFT_146982.
* Pyridoxal <=> Pyridoxal phosphate. Pyridoxal phosphate + H2O <=> Pyridoxal + Orthophosphate (R00173, EC 3.1.3.74). Catalysed by pyridoxal phosphate phosphatase PHOSPHO2: PUNSTDRAFT_99192.
* Pyridoxal <=> Pyridoxal phosphate. ATP + Pyridoxal <=> ADP + Pyridoxal phosphate (R00174, EC 2.7.1.35). Catalysed by pyridoxine kinase: PUNSTDRAFT_122082.
* L-Methionine => S-Adenosyl-L-methionine. Orthophosphate + Diphosphate + S-Adenosyl-L-methionine <=> ATP + L-Methionine + H2O (R00177, EC 2.5.1.6). Catalysed by S-adenosylmethionine synthetase: PUNSTDRAFT_143909, PUNSTDRAFT_70710.
* Nicotinate => Nicotinate D-ribonucleotide. Nicotinate D-ribonucleotide + Diphosphate + ADP + Orthophosphate <=> Nicotinate + 5-Phospho-alpha-D-ribose 1-diphosphate + ATP + H2O + H+ (R01724, EC 6.3.4.21). Catalysed by nicotinate phosphoribosyltransferase: PUNSTDRAFT_92392.
* Pyridoxine <=> Pyridoxine phosphate. ATP + Pyridoxine <=> ADP + Pyridoxine phosphate (R01909, EC 2.7.1.35). Catalysed by pyridoxine kinase: PUNSTDRAFT_122082.
* Pyridoxine <=> Pyridoxine phosphate. Pyridoxine + Orthophosphate <=> Pyridoxine phosphate + H2O (R01911, EC 3.1.3.74). Catalysed by pyridoxal phosphate phosphatase PHOSPHO2: PUNSTDRAFT_99192.
* L-Cysteine => [Enzyme]-S-sulfanylcysteine. [Enzyme]-cysteine + L-Cysteine <=> [Enzyme]-S-sulfanylcysteine + L-Alanine (R07460, EC 2.8.1.7). Catalysed by cysteine desulfurase: PUNSTDRAFT_121312.
* Octanoic acid => [Lipoyl-carrier protein E2]-N6-octanoyl-L-lysine. ATP + Octanoic acid + Lipoyl-carrier protein E2 <=> [Lipoyl-carrier protein E2]-N6-octanoyl-L-lysine + AMP + Diphosphate (R12429, EC 6.3.1.20). Catalysed by lipoate---protein ligase: PUNSTDRAFT_65233.
* 7,8-Dihydrobiopterin => Tetrahydrobiopterin. Tetrahydrobiopterin + NADP+ <=> 7,8-Dihydrobiopterin + NADPH + H+ (R11765, EC 1.5.1.3). Catalysed by dihydrofolate reductase: PUNSTDRAFT_140236.
* THF-polyglutamate <=> THF-polyglutamate. ATP + THF-polyglutamate(n) + L-Glutamate <=> ADP + Orthophosphate + THF-polyglutamate(n+1) (R04241, EC 6.3.2.17). Catalysed by folylpolyglutamate synthase: PUNSTDRAFT_84271.

The pathway described above: Biosynthesis of cofactors - Punctularia strigosozonata
KEGG pathway psq01240

Modules complete in this genome
* Ubiquinone biosynthesis, eukaryotes, 4-hydroxybenzoate + polyprenyl-PP => ubiquinone (M00128)
* Adenine ribonucleotide biosynthesis, IMP => ADP,ATP (M00049)
* De novo pyrimidine biosynthesis, glutamine (+ PRPP) => UMP (M00051)
* Pyrimidine ribonucleotide biosynthesis, UMP => UDP/UTP,CDP/CTP (M00052)
* C1-unit interconversion, eukaryotes (M00141)
* Biotin biosynthesis, pimeloyl-ACP/CoA => biotin (M00123)
* Heme biosynthesis, animals and fungi, glycine => heme (M00868)
* Lipoic acid biosynthesis, eukaryotes, octanoyl-ACP => dihydrolipoyl-H (M00882)
* Pyridoxal phosphate biosynthesis, R5P + glyceraldehyde-3P + glutamine => pyridoxal-P (M00916)
